One subsystem of 1199191.3 (emmamglass/PATHGENN), a genome-scale metabolic model of Legionella pneumophila subsp. pneumophila str. Thunder Bay: 13 reactions and 19 genes.
The model file names no subsystems; reactions are grouped by the subsystem or pathway that their identifiers have in BiGG, VMH, KEGG or MetaCyc, so a group may be only a fragment of its pathway.
Gene identifiers with a prefix, such as lpn:lpg0529, appear to be sequence matches in KEGG and can belong to other species.

1. Complex_II, EC 1.3.5.1
   Succinate + Q <-> Fumarate + QH2  (cytosol)
   Genes: lpn:lpg0529 or lpu:LPE509_02686 or lpl:lp_3491 or lhk:LHK_02418 or lpn:lpg0531 or lpn:lpg0530

2. Fumarate Hydratase, EC 4.2.1.2
   L-Malate <-> H2O + Fumarate  (cytosol)
   Genes: lpn:lpg2937

3. Malate Dehydrogenase (Nad), EC 1.1.1.299, 1.1.1.37
   NAD + L-Malate <-> NADH + Oxaloacetate + H+  (cytosol)
   Genes: lpn:lpg2352

4. Citrate Synthase, EC 2.3.3.1, 2.3.3.16, 2.3.3.3
   H2O + Acetyl-CoA + Oxaloacetate -> CoA + H+ + Citrate  (cytosol)
   Genes: lpn:lpg1415

5. Aconitate Hydratase, EC 4.2.1.3, 4.2.1.4
   Citrate <-> H2O + cis-Aconitate  (cytosol)
   Genes: hyf:DTO96_101282 or lpn:lpg1690

6. Aconitate Hydratase, Cytoplasmic, Putative / Citrate Hydro-Lyase/Aconitase, Putative, EC 4.2.1.3
   cis-Aconitate + H2O <-> Isocitrate  (cytosol)
   Genes: hyf:DTO96_101282 or lpn:lpg1690

7. Isocitrate:Nadp+ Oxidoreductase, EC 1.1.1.42
   Isocitrate + NADP <-> NADPH + H+ + Oxalosuccinate  (cytosol)
   Genes: lpm:LP6_0800 or btr:BT_2082

8. IDH (ambiguous), EC 1.1.1.42, 4.1.1.-
   Oxalosuccinate + H+ -> CO2 + 2-Oxoglutarate  (cytosol)
   Genes: lpm:LP6_0800 or btr:BT_2082

9. 2-Oxoglutarate Dehydrogenase E1 Component, Putative / Oxoglutarate Decarboxylase, Putative / Alpha-Ketoglutaric Dehydrogenase, Putative, EC 1.2.4.2
   2-Oxoglutarate + TPP + H+ -> 3-Carboxy-1-hydroxypropyl-ThPP + CO2  (cytosol)
   Genes: lpn:lpg0532

10. 2-oxoglutarate dehydrogenase E1 component, putative / oxoglutarate decarboxylase, putative / alpha-ketoglutaric dehydrogenase, putative, EC 1.2.4.2
   Enzyme N6-(lipoyl)lysine + 3-Carboxy-1-hydroxypropyl-ThPP <-> S-Succinyldihydrolipoamide-E + TPP  (cytosol)
   Genes: lpn:lpg0532

11. 2-oxoacid dehydrogenase family protein, EC 2.3.1.61
   Succinyl-CoA + Dihydrolipoamide-E <-> S-Succinyldihydrolipoamide-E + CoA  (cytosol)
   Genes: lpn:lpg0533

12. Succinate Thiokinase, EC 6.2.1.5
   ATP + CoA + Succinate <-> ADP + Phosphate + Succinyl-CoA  (cytosol)
   Genes: lpn:lpg0535 or lpu:LPE509_02680

13. Pyruvic Carboxylase, EC 6.4.1.1
   ATP + Pyruvate + H2CO3 -> ADP + Phosphate + Oxaloacetate + H+  (cytosol)
   Genes: lpn:lpg2664 or lpn:lpg0466

Subsystem: Citrate cycle (TCA cycle)